One subsystem of CP045359 (sDiegoMart/coralme), a genome-scale metabolic model of an organism or community that the file does not name: 40 reactions and 29 genes.
The model file names no subsystems; reactions are grouped by the subsystem or pathway that their identifiers have in BiGG, VMH, KEGG or MetaCyc, so a group may be only a fragment of its pathway.

reaction | equation | compartment | EC | gene rule | PMID
Acyl-CoA dehydrogenase (hexanoyl-CoA) | Flavin adenine dinucleotide oxidized + Hexanoyl-CoA (n-C6:0CoA) <=> Flavin adenine dinucleotide reduced + Trans-Hex-2-enoyl-CoA | cytosol | 1.3.99.3, 1.3.8.1, 1.3.99.- | G_PA14_31540 or G_PA14_27730 or G_PA14_68510 or G_PA14_66350 | -
3-hydroxyacyl-CoA dehydratase (3-hydroxyhexanoyl-CoA) | (S)-3-Hydroxyhexanoyl-CoA <=> H2O + Trans-Hex-2-enoyl-CoA | cytosol | 4.2.1.17, 4.2.1.74, 1.1.1.35, 5.1.2.3, 5.3.3.8 | G_PA14_25080 or G_PA14_68530 or G_PA14_54640 or G_PA14_42080 or G_PA14_41950 or G_PA14_56250 | -
Acyl-CoA dehydrogenase (octanoyl-CoA) | Flavin adenine dinucleotide oxidized + Octanoyl-CoA (n-C8:0CoA) <=> Flavin adenine dinucleotide reduced + Trans-Oct-2-enoyl-CoA | cytosol | 1.3.3.6, 1.3.8.7, 1.3.8.8, 1.3.99.-, 1.3.99.3 | G_PA14_27730 or G_PA14_68510 | -
3-hydroxyacyl-CoA dehydratase (3-hydroxyoctanoyl-CoA) | (S)-3-Hydroxyoctanoyl-CoA <=> H2O + Trans-Oct-2-enoyl-CoA | cytosol | 4.2.1.17, 4.2.1.74, 1.1.1.35, 5.1.2.3, 5.3.3.8 | G_PA14_25080 or G_PA14_68530 or G_PA14_54640 or G_PA14_42080 or G_PA14_41950 or G_PA14_56250 | -
Acyl-CoA dehydrogenase (dodecanoyl-CoA) | Flavin adenine dinucleotide oxidized + Dodecanoyl-CoA (n-C12:0CoA) => Flavin adenine dinucleotide reduced + Trans-Dodec-2-enoyl-CoA | cytosol | 1.3.3.6, 1.3.8.7, 1.3.8.8, 1.3.99.-, 1.3.99.3 | G_PA14_27730 or G_PA14_68510 or G_PA14_31580 | -
3-hydroxyacyl-CoA dehydratase (3-hydroxydodecanoyl-CoA) | (S)-3-Hydroxydodecanoyl-CoA <=> H2O + Trans-Dodec-2-enoyl-CoA | cytosol | 4.2.1.17, 4.2.1.74, 1.1.1.35, 5.1.2.3, 5.3.3.8 | G_PA14_25080 or G_PA14_68530 or G_PA14_54640 or G_PA14_42080 or G_PA14_41950 or G_PA14_56250 | -
Acyl-CoA dehydrogenase (tetradecanoyl-CoA) | Flavin adenine dinucleotide oxidized + Tetradecanoyl-CoA (n-C14:0CoA) <=> Flavin adenine dinucleotide reduced + Trans-Tetradec-2-enoyl-CoA | cytosol | 1.3.3.6, 1.3.8.7, 1.3.8.8, 1.3.8.9, 1.3.99.-, 1.3.99.3 | G_PA14_27730 or G_PA14_68510 or G_PA14_31580 | -
3-cis-2-trans-enoyl-CoA isomerase | Tetradecenoyl-CoA (n-C14:1CoA) <=> Trans-Tetradec-2-enoyl-CoA | cytosol | 5.3.3.8, 1.1.1.35, 4.2.1.17, 5.1.2.3 | G_PA14_25080 | -
3-hydroxyacyl-CoA dehydratase (3-hydroxytetradecanoyl-CoA) | (S)-3-Hydroxytetradecanoyl-CoA <=> H2O + Trans-Tetradec-2-enoyl-CoA | cytosol | 4.2.1.17, 4.2.1.74, 1.1.1.35, 5.1.2.3, 5.3.3.8 | G_PA14_25080 or G_PA14_68530 or G_PA14_54640 or G_PA14_42080 or G_PA14_41950 or G_PA14_56250 | -
Acyl-CoA dehydrogenase (octadecanoyl-CoA) | Flavin adenine dinucleotide oxidized + Stearoyl-CoA (n-C18:0CoA) <=> Flavin adenine dinucleotide reduced + Trans-Octadec-2-enoyl-CoA | cytosol | 1.3.99.- | G_PA14_27730 or G_PA14_06600 | -
3-cis-2-trans-enoyl-CoA isomerase | Octadecenoyl-CoA (n-C18:1CoA) <=> Trans-Octadec-2-enoyl-CoA | cytosol | 5.3.3.8, 1.1.1.35, 4.2.1.17, 5.1.2.3 | G_PA14_25080 | -
3-hydroxyacyl-CoA dehydratase (3-hydroxyoctadecanoyl-CoA) | (S)-3-Hydroxyoctadecanoyl-CoA <=> H2O + Trans-Octadec-2-enoyl-CoA | cytosol | 4.2.1.134, 4.2.1.17, 1.1.1.35, 5.1.2.3, 5.3.3.8 | G_PA14_25080 or G_PA14_68530 or G_PA14_54640 or G_PA14_42080 or G_PA14_41950 or G_PA14_56250 | -
3-cis-2-trans-enoyl-CoA isomerase | Hexadecenoyl-CoA (n-C16:1CoA) <=> Trans-Hexadec-2-enoyl-CoA | cytosol | 5.3.3.8, 1.1.1.35, 4.2.1.17, 5.1.2.3 | G_PA14_25080 | -
Acyl-CoA dehydrogenase (hexadecanoyl-CoA) | Palmitoyl-CoA (n-C16:0CoA) + Flavin adenine dinucleotide oxidized <=> Flavin adenine dinucleotide reduced + Trans-Hexadec-2-enoyl-CoA | cytosol | 1.3.3.6, 1.3.8.7, 1.3.8.8, 1.3.8.9, 1.3.99.-, 1.3.99.3 | G_PA14_27730 or G_PA14_06600 | -
3-hydroxyacyl-CoA dehydratase (3-hydroxyhexadecanoyl-CoA) | (S)-3-Hydroxyhexadecanoyl-CoA <=> H2O + Trans-Hexadec-2-enoyl-CoA | cytosol | 4.2.1.17, 4.2.1.74, 1.1.1.35, 5.1.2.3, 5.3.3.8 | G_PA14_25080 or G_PA14_68530 or G_PA14_54640 or G_PA14_42080 or G_PA14_41950 or G_PA14_56250 | -
3-hydroxyacyl-CoA dehydratase (3-hydroxybutanoyl-CoA) | (S)-3-Hydroxybutanoyl-CoA <=> H2O + Crotonoyl-CoA | cytosol | 4.2.1.150, 4.2.1.17, 4.2.1.55, 1.1.1.35, 5.1.2.3, 5.3.3.8 | G_PA14_25080 or G_PA14_68530 or G_PA14_54640 or G_PA14_42080 or G_PA14_41950 or G_PA14_56250 | -
Acyl-CoA dehydrogenase (butanoyl-CoA) | Flavin adenine dinucleotide oxidized + Butanoyl-CoA <=> Flavin adenine dinucleotide reduced + Crotonoyl-CoA | cytosol | 1.3.3.6, 1.3.8.1, 1.3.8.7, 1.3.99.-, 1.3.99.3 | G_PA14_27730 or G_PA14_31540 or G_PA14_66350 | -
3-hydroxyacyl-CoA dehydratase (3-hydroxydecanoyl-CoA) | (S)-3-Hydroxydecanoyl-CoA <=> H2O + Trans-Dec-2-enoyl-CoA | cytosol | 4.2.1.17, 4.2.1.74, 1.1.1.35, 5.1.2.3, 5.3.3.8 | G_PA14_25080 or G_PA14_68530 or G_PA14_54640 or G_PA14_42080 or G_PA14_41950 or G_PA14_56250 | -
Acyl-CoA dehydrogenase (decanoyl-CoA) | Flavin adenine dinucleotide oxidized + Decanoyl-CoA (n-C10:0CoA) <=> Flavin adenine dinucleotide reduced + Trans-Dec-2-enoyl-CoA | cytosol | 1.3.99.3, 1.3.8.7, 1.3.99.- | G_PA14_27730 or G_PA14_68510 or G_PA14_31580 | -
3-hydroxyacyl-CoA dehydrogenase (3-oxooctadecanoyl-CoA) | Nicotinamide adenine dinucleotide + (S)-3-Hydroxyoctadecanoyl-CoA => H+ + Nicotinamide adenine dinucleotide - reduced + 3-Oxooctadecanoyl-CoA | cytosol | 1.1.1.35, 4.2.1.17, 5.1.2.3, 5.3.3.8 | G_PA14_25080 or G_PA14_68530 or G_PA14_42080 | -
Acetyl-CoA acyltransferase (hexadecanoyl-CoA), (r) | Coenzyme A + 3-Oxooctadecanoyl-CoA <=> Palmitoyl-CoA (n-C16:0CoA) + Acetyl-CoA | cytosol | 2.3.1.16 | G_PA14_25090 | -
Acetyl-CoA C-acetyltransferase | 2 Acetyl-CoA <=> Coenzyme A + Acetoacetyl-CoA | cytosol | 2.3.1.9, 2.3.1.16 | G_PA14_63250 or G_PA14_19430 or G_PA14_38630 or G_PA14_42090 or G_PA14_31530 | -
Acetyl-CoA C-acyltransferase (butanoyl-CoA) (r) | Acetyl-CoA + Butanoyl-CoA <=> Coenzyme A + 3-Oxohexanoyl-CoA | cytosol | 2.3.1.16, 2.3.1.9 | G_PA14_63250 or G_PA14_19430 or G_PA14_25090 or G_PA14_42090 or G_PA14_31530 | -
Acetyl-CoA C-acyltransferase (hexanoyl-CoA) (r) | Acetyl-CoA + Hexanoyl-CoA (n-C6:0CoA) <=> Coenzyme A + 3-Oxooctanoyl-CoA | cytosol | 2.3.1.9, 2.3.1.16 | G_PA14_25090 | -
Acetyl-CoA C-acyltransferase (octanoyl-CoA) (r) | Acetyl-CoA + Octanoyl-CoA (n-C8:0CoA) <=> Coenzyme A + 3-Oxodecanoyl-CoA | cytosol | 2.3.1.16, 2.3.1.9 | G_PA14_25090 | -
Acetyl-CoA C-acyltransferase (tetradecanoyl-CoA) (r) | Acetyl-CoA + Tetradecanoyl-CoA (n-C14:0CoA) <=> Coenzyme A + 3-Oxohexadecanoyl-CoA | cytosol | 2.3.1.155, 2.3.1.16, 2.3.1.9 | G_PA14_25090 | -
Acetyl-CoA carboxylase | ATP + Bicarbonate + Acetyl-CoA => ADP + Phosphate + H+ + Malonyl-CoA | cytosol | 6.4.1.2, 6.3.4.14 | G_PA14_17270 and G_PA14_64100 and G_PA14_64110 and G_PA14_23860 | -
Malonyl-CoA-ACP transacylase | Acyl carrier protein + Malonyl-CoA <=> Coenzyme A + Malonyl-[acyl-carrier protein] | cytosol | 2.3.1.-, 2.3.1.0, 2.3.1.39, 2.3.1.85, 2.3.1.86 | (G_PA14_02620 and G_PA14_25670) or (G_PA14_25670 and G_PA14_25650) | -
Beta-ketoacyl-ACP synthase | H+ + Malonyl-[acyl-carrier protein] + Acetyl-ACP => CO2 + Acyl carrier protein + Acetoacetyl-ACP | cytosol | 2.3.1.-, 2.3.1.179, 2.3.1.180, 2.3.1.41, 2.3.1.85, 2.3.1.86 | G_PA14_25690 or G_PA14_43690 | -
Acetyl-CoA ACP transacylase | Acyl carrier protein + Acetyl-CoA <=> Coenzyme A + Acetyl-ACP | cytosol | 2.3.1.-, 2.3.1.179, 2.3.1.180, 2.3.1.38, 2.3.1.41, 2.3.1.85, 2.3.1.86 | G_PA14_25670 and G_PA14_43690 | -
Beta-ketoacyl-ACP synthase (2) | H+ + Malonyl-[acyl-carrier protein] + Acetyl-CoA => Coenzyme A + CO2 + Acetoacetyl-ACP | cytosol | 2.3.1.180, 2.3.1.207 | G_PA14_21540 or G_PA14_68360 | -
Acetyl-CoA C-acyltransferase (dodecanoyl-CoA) (r) | Acetyl-CoA + Dodecanoyl-CoA (n-C12:0CoA) <=> Coenzyme A + 3-Oxotetradecanoyl-CoA | cytosol | 2.3.1.16, 2.3.1.9 | G_PA14_25090 | -
3-hydroxyacyl-CoA dehydrogenase (3-oxododecanoyl-CoA) | Nicotinamide adenine dinucleotide + (S)-3-Hydroxydodecanoyl-CoA => H+ + Nicotinamide adenine dinucleotide - reduced + 3-Oxododecanoyl-CoA | cytosol | 1.1.1.211, 1.1.1.35, 4.2.1.17, 5.1.2.3, 5.3.3.8 | G_PA14_25080 or G_PA14_68530 or G_PA14_42080 | -
Acetyl-CoA C-acyltransferase (decanoyl-CoA) (r) | Coenzyme A + 3-Oxododecanoyl-CoA => Acetyl-CoA + Decanoyl-CoA (n-C10:0CoA) | cytosol | 2.3.1.9, 2.3.1.16 | G_PA14_25090 | -
3-hydroxyacyl-CoA dehydrogenase (acetoacetyl-CoA) | Nicotinamide adenine dinucleotide + (S)-3-Hydroxybutanoyl-CoA => H+ + Nicotinamide adenine dinucleotide - reduced + Acetoacetyl-CoA | cytosol | 1.1.1.35, 4.2.1.17, 5.1.2.3, 5.3.3.8 | G_PA14_25080 or G_PA14_68530 or G_PA14_42080 | -
3-hydroxyacyl-CoA dehydrogenase (3-oxohexanoyl-CoA) | Nicotinamide adenine dinucleotide + (S)-3-Hydroxyhexanoyl-CoA => H+ + Nicotinamide adenine dinucleotide - reduced + 3-Oxohexanoyl-CoA | cytosol | 1.1.1.211, 1.1.1.35, 4.2.1.17, 5.1.2.3, 5.3.3.8 | G_PA14_25080 or G_PA14_68530 or G_PA14_42080 | -
3-hydroxyacyl-CoA dehydrogenase (3-oxooctanoyl-CoA) | Nicotinamide adenine dinucleotide + (S)-3-Hydroxyoctanoyl-CoA => H+ + Nicotinamide adenine dinucleotide - reduced + 3-Oxooctanoyl-CoA | cytosol | 1.1.1.211, 1.1.1.35, 4.2.1.17, 5.1.2.3, 5.3.3.8 | G_PA14_25080 or G_PA14_68530 or G_PA14_42080 | -
3-hydroxyacyl-CoA dehydrogenase (3-oxodecanoyl-CoA) | Nicotinamide adenine dinucleotide + (S)-3-Hydroxydecanoyl-CoA => H+ + Nicotinamide adenine dinucleotide - reduced + 3-Oxodecanoyl-CoA | cytosol | 1.1.1.211, 1.1.1.35, 4.2.1.17, 5.1.2.3, 5.3.3.8 | G_PA14_25080 or G_PA14_68530 or G_PA14_42080 | -
3-hydroxyacyl-CoA dehydrogenase (3-oxotetradecanoyl-CoA) | Nicotinamide adenine dinucleotide + (S)-3-Hydroxytetradecanoyl-CoA => H+ + Nicotinamide adenine dinucleotide - reduced + 3-Oxotetradecanoyl-CoA | cytosol | 1.1.1.211, 1.1.1.35, 4.2.1.17, 5.1.2.3, 5.3.3.8 | G_PA14_25080 or G_PA14_68530 or G_PA14_42080 | -
3-hydroxyacyl-CoA dehydrogenase (3-oxohexadecanoyl-CoA) | Nicotinamide adenine dinucleotide + (S)-3-Hydroxyhexadecanoyl-CoA => H+ + Nicotinamide adenine dinucleotide - reduced + 3-Oxohexadecanoyl-CoA | cytosol | 1.1.1.211, 1.1.1.35, 4.2.1.17, 5.1.2.3, 5.3.3.8 | G_PA14_25080 or G_PA14_68530 or G_PA14_42080 | -

Subsystem: Membrane Lipid Metabolism